Cardiolipin Biosynthesis CL(11:0/22:0/23:0/24:0) (SMP0185617)

Organism: Homo sapiens
Category: Metabolite Pathway / Metabolic

Summary:
Cardiolipin (CL) is an important component of the inner mitochondrial membrane where it constitutes about 20% of the total lipid composition. It is essential for the optimal function of numerous enzymes that are involved in mitochondrial energy metabolism (Wikipedia). Cardiolipin biosynthesis occurs mainly in the mitochondria, but there also exists an alternative synthesis route for CDP-diacylglycerol that takes place in the endoplasmic reticulum. This second route may supplement this pathway. All membrane-localized enzymes are coloured dark green in the image. First, dihydroxyacetone phosphate (or glycerone phosphate) from glycolysis is used by the cytosolic enzyme glycerol-3-phosphate dehydrogenase [NAD(+)] to synthesize sn-glycerol 3-phosphate. Second, the mitochondrial outer membrane enzyme glycerol-3-phosphate acyltransferase esterifies an acyl-group to the sn-1 position of sn-glycerol 3-phosphate to form 1-acyl-sn-glycerol 3-phosphate (lysophosphatidic acid or LPA). Third, the enzyme 1-acyl-sn-glycerol-3-phosphate acyltransferase converts LPA into phosphatidic acid (PA or 1,2-diacyl-sn-glycerol 3-phosphate) by esterifying an acyl-group to the sn-2 position of the glycerol backbone. PA is then transferred to the inner mitochondrial membrane to continue cardiolipin synthesis. Fourth, magnesium-dependent phosphatidate cytidylyltransferase catalyzes the conversion of PA into CDP-diacylglycerol. Fifth, CDP-diacylglycerol--glycerol-3-phosphate 3-phosphatidyltransferase synthesizes phosphatidylglycerophosphate (PGP). Sixth, phosphatidylglycerophosphatase and protein-tyrosine phosphatase dephosphorylates PGP to form phosphatidylglycerol (PG). Last, cardiolipin synthase catalyzes the synthesis of cardiolipin by transferring a phosphatidyl group from a second CDP-diacylglycerol to PG. It requires a divalent metal cation cofactor.

References:
PMID 16678169, PMID 21173190, PMID 22409430, PMID 16460752, PMID 24549054, PMID 7772607, PMID 14702039, PMID 17974005